One subsystem of Model Exported from COBRA Toolbox (emilpaulitz/PCM), a genome-scale metabolic model of an organism or community that the file does not name: 3 reactions and 8 genes.

reaction | equation | compartment | EC | gene rule | PMID
D-Ribulose-5-phosphate 3-epimerase | Ribulose 5-phosphate <=> Xylulose 5-phosphate | chloroplast | 5.1.3.1 | LOC120083898 or lcl_NC_052356.1_prot_XP_038895735.1_1141 | -
D-Fructose 6-phosphate:D-glyceraldehyde-3-phosphate glycolaldehyde transferase | D-Fructose 6-phosphate + Glyceraldehyde 3-phosphate <=> 2 H+, proton + Xylulose 5-phosphate + Erythrose 4-phosphate | chloroplast | 2.2.1.1 | LOC120067275 or LOC120080888 or lcl_NC_052349.1_prot_XP_038891486.1_251 or lcl_NC_052360.1_prot_XP_038874737.1_2598 | -
sedoheptulose-7-phosphate:D-glyceraldehyde-3-phosphate glyceronetransferase | 2 H+, proton + Glyceraldehyde 3-phosphate + Sedoheptulose 7-phosphate <=> D-Fructose 6-phosphate + Erythrose 4-phosphate | chloroplast | 2.2.1.2 | LOC120069334 or lcl_NC_052349.1_prot_XP_038877000.1_3653 | -

Genes: LOC120067275, LOC120080888, lcl_NC_052349.1_prot_XP_038891486.1_251, lcl_NC_052360.1_prot_XP_038874737.1_2598, LOC120083898, lcl_NC_052356.1_prot_XP_038895735.1_1141, LOC120069334, lcl_NC_052349.1_prot_XP_038877000.1_3653

Subsystem: MetaCyc:pentose phosphate pathway (non-oxidative branch) I